# Cardiolipin Biosynthesis CL(16:1(9Z)/18:0/18:1(11Z)/18:1(9Z)) (SMP0077813, PW078829)

Organism: Bos taurus
Category: Metabolite Pathway / Metabolic
Propagated by homology from SMP0027615

## Description
Cardiolipin (CL) is an important component of the inner mitochondrial membrane where it constitutes about 20% of the total lipid composition. It is essential for the optimal function of numerous enzymes that are involved in mitochondrial energy metabolism. (Wikipedia) Cardiolipin biosynthesis occurs mainly in the mitochondria, but there also exists an alternative synthesis route for CDP-diacylglycerol that takes place in the endoplasmic reticulum. This second route may supplement this pathway. All membrane-localized enzymes are coloured dark green in the image. First, dihydroxyacetone phosphate (or glycerone phosphate) from glycolysis is used by the cytosolic enzyme glycerol-3-phosphate dehydrogenase [NAD(+)] to synthesize sn-glycerol 3-phosphate. Second, the mitochondrial outer membrane enzyme glycerol-3-phosphate acyltransferase esterifies an acyl-group to the sn-1 position of sn-glycerol 3-phosphate to form 1-acyl-sn-glycerol 3-phosphate (lysophosphatidic acid or LPA). Third, the enzyme 1-acyl-sn-glycerol-3-phosphate acyltransferase converts LPA into phosphatidic acid (PA or 1,2-diacyl-sn-glycerol 3-phosphate) by esterifying an acyl-group to the sn-2 position of the glycerol backbone. PA is then transferred to the inner mitochondrial membrane to continue cardiolipin synthesis. Fourth, magnesium-dependent phosphatidate cytidylyltransferase catalyzes the conversion of PA into CDP-diacylglycerol. Fifth, CDP-diacylglycerol--glycerol-3-phosphate 3-phosphatidyltransferase synthesizes phosphatidylglycerophosphate (PGP). Sixth, phosphatidylglycerophosphatase and protein-tyrosine phosphatase dephosphorylates PGP to form phosphatidylglycerol (PG). Last, cardiolipin synthase catalyzes the synthesis of cardiolipin by transferring a phosphatidyl group from a second CDP-diacylglycerol to PG. It requires a divalent metal cation cofactor.

## Proteins
Glycerol-3-phosphate dehydrogenase [NAD(+)], cytoplasmic (GPD1, Q5EA88); Phosphatidate cytidylyltransferase 2 (CDS2, A0JNC1); Dihydroxyacetone phosphate acyltransferase (GNPAT, A4IF87); CDP-diacylglycerol--glycerol-3-phosphate 3-phosphatidyltransferase, mitochondrial (PGS1, Q2KJ28); CRLS1 protein (CRLS1, A5PJS7); Protein tyrosine phosphatase, mitochondrial 1 (PTPMT1, Q2NKZ7); 1-acyl-sn-glycerol-3-phosphate acyltransferase delta (AGPAT4, Q5E9R2)

## Metabolites
CDP-DG(16:1(9Z)/18:0); CDP-DG(18:1(11Z)/18:1(9Z)); CL(16:1(9Z)/18:0/18:1(11Z)/18:1(9Z)); Coenzyme A; Cytidine monophosphate; Cytidine triphosphate; Dihydroxyacetone phosphate; Glycerol 3-phosphate; Hydrogen Ion; LPA(16:1(9Z)/0:0); NAD; NADH; PA(16:1(9Z)/18:0); PG(16:1(9Z)/18:0); PGP(16:1(9Z)/18:0); Palmitoleyl-CoA; Phosphate; Pyrophosphate; Stearoyl-CoA; Water

## Steps
1. NADH + Dihydroxyacetone phosphate + Hydrogen Ion => NAD + Glycerol 3-phosphate; catalyst: Glycerol-3-phosphate dehydrogenase [NAD(+)], cytoplasmic (GPD1)
2. Palmitoleyl-CoA + Glycerol 3-phosphate => Coenzyme A + LPA(16:1(9Z)/0:0); catalyst: Dihydroxyacetone phosphate acyltransferase (GNPAT)
3. Stearoyl-CoA + LPA(16:1(9Z)/0:0) => Coenzyme A + PA(16:1(9Z)/18:0); catalyst: 1-acyl-sn-glycerol-3-phosphate acyltransferase delta (AGPAT4)
4. Transport: PA(16:1(9Z)/18:0) [Mitochondrial Outer Membrane] => PA(16:1(9Z)/18:0) [Mitochondrial Inner Membrane]
5. PA(16:1(9Z)/18:0) + Cytidine triphosphate => Pyrophosphate + CDP-DG(16:1(9Z)/18:0); catalyst: Phosphatidate cytidylyltransferase 2 (CDS2); EC 2.7.7.41
6. CDP-DG(16:1(9Z)/18:0) + Glycerol 3-phosphate => PGP(16:1(9Z)/18:0) + Cytidine monophosphate; catalyst: CDP-diacylglycerol--glycerol-3-phosphate 3-phosphatidyltransferase, mitochondrial (PGS1); EC 2.7.8.5
7. PGP(16:1(9Z)/18:0) + Water => PG(16:1(9Z)/18:0) + Phosphate; catalyst: Protein tyrosine phosphatase, mitochondrial 1 (PTPMT1)
8. PG(16:1(9Z)/18:0) + CDP-DG(18:1(11Z)/18:1(9Z)) => Cytidine monophosphate + CL(16:1(9Z)/18:0/18:1(11Z)/18:1(9Z)); catalyst: CRLS1 protein (CRLS1)

## Linked pathways
Glycolysis via Dihydroxyacetone phosphate

## References
PMID 22409430, PMID 16305752, PMID 19393038